Path2Models BMID000000142390: Benzoate degradation
Organism: Escherichia coli str. K-12 substr. MDS42
7 reactions and 10 genes.
The model assigns no subsystems; reactions are grouped by the KEGG pathway of their KEGG reaction, so a group may be only a fragment of its pathway. Arrows are two-way because the pipeline did not curate directions.

reaction | equation | compartment | EC | gene rule | PMID
(S)-3-Hydroxybutanoyl-CoA hydro-lyase | H2O + crotonoyl-CoA(4-) <-> (S)-3-hydroxybutanoyl-CoA(4-) | intracellular | 4.2.1.-, 4.2.1.116, 4.2.1.17, 4.2.1.55 | ECMDS42_1912 or ECMDS42_3284 | -
(S)-3-Hydroxybutanoyl-CoA:NADP+ oxidoreductase | H(+) + acetoacetyl-CoA(4-) + NADPH <-> (S)-3-hydroxybutanoyl-CoA(4-) + NADP(+) | intracellular | 1.1.1.157, 1.1.1.35 | ECMDS42_1912 or ECMDS42_3284 | -
Acetyl-CoA:acetyl-CoA C-acetyltransferase | CoA + acetoacetyl-CoA(4-) <-> 2 acetyl-CoA(4-) | intracellular | 2.3.1.16, 2.3.1.9 | ECMDS42_1792 or ECMDS42_2352 | -
acetaldehyde:NAD+ oxidoreductase (CoA-acetylating) | H(+) + NADH(2-) + acetyl-CoA(4-) <-> CoA + acetaldehyde + NAD(+) | intracellular | 1.2.1.10 | ECMDS42_0273 or ECMDS42_1036 or ECMDS42_1997 | -
4-hydroxy-2-oxopentanoate pyruvate-lyase (acetaldehyde-forming) | pyruvate + acetaldehyde <-> 4-hydroxy-2-oxopentanoate | intracellular | 4.1.3.39 | ECMDS42_0274 | -
R02601 | H2O + 2-Hydroxy-2,4-pentadienoate <-> 4-hydroxy-2-oxopentanoate | intracellular | 4.2.1.-, 4.2.1.80 | ECMDS42_0272 | -
benzene,NADH:oxygene 1,2-oxidoreductase | H(+) + NADH(2-) + benzene + dioxygen <-> cis-1,2-dihydrobenzene-1,2-diol + NAD(+) | intracellular | 1.14.12.3 | ECMDS42_2084 | -

Genes: ECMDS42_1912, ECMDS42_3284, ECMDS42_1792, ECMDS42_2352, ECMDS42_0274, ECMDS42_0272, ECMDS42_2084, ECMDS42_0273, ECMDS42_1036, ECMDS42_1997